MGYG000314960.gff (ParkinsonLab/ChickenGIT_modeling): beta-alanine degradation II
Organism: an organism or community that the file does not name
3 reactions and 1 gene.

- NAD + CoA + 3-Oxopropanoate => CO2 + NADH + Acetyl-CoA in the cytosol. 3-Oxopropanoate:NAD+ oxidoreductase (decarboxylating, CoA-acetylating) (EC 1.2.1.18), encoded by MGYG000314960_4_14721_16142.
- NADP + CoA + 3-Oxopropanoate => CO2 + NADPH + Acetyl-CoA in the cytosol. 3-Oxopropanoate:NADP+ oxidoreductase (decarboxylating, CoA-acetylating) (EC 1.2.1.18), encoded by MGYG000314960_4_14721_16142.
- NADP + CoA + 3-Oxopropanoate <=> H+ + NADPH + Malonyl-CoA in the cytosol. 3-oxopropanoate:NADP+ oxidoreductase (CoA-malonylating) (EC 1.2.1.18), encoded by MGYG000314960_4_14721_16142.